Sulfur cycle - Rhodopseudomonas palustris BisA53
KEGG pathway rpe01320
Organism: Rhodopseudomonas palustris BisA53 (Prokaryotes > Bacteria > Alphaproteobacteria > Rhodopseudomonas)
The steps and any description are KEGG's general ones. This genome's genes are matched to them by orthology.
Class: Pathway map

[Assimilatory sulfate reduction, sulfate => H2S (module M00176, complete in this genome)]
Step 1: Sulfate => Adenylyl sulfate. ATP + Sulfate <=> Diphosphate + Adenylyl sulfate (R00529, EC 2.7.7.4). Catalysed by bifunctional enzyme CysN/CysC: RPE_0333, RPE_1761; sulfate adenylyltransferase subunit 2: RPE_0334, RPE_1762.
Step 2: Adenylyl sulfate => 3'-Phosphoadenylyl sulfate. ATP + Adenylyl sulfate <=> ADP + 3'-Phosphoadenylyl sulfate (R00509, EC 2.7.1.25). Catalysed by bifunctional enzyme CysN/CysC: RPE_0333, RPE_1761.
Step 3: 3'-Phosphoadenylyl sulfate => Sulfite. Thioredoxin + 3'-Phosphoadenylyl sulfate <=> Thioredoxin disulfide + Sulfite + Adenosine 3',5'-bisphosphate (R02021, EC 1.8.4.8). Catalysed by phosphoadenosine phosphosulfate reductase: RPE_1767.
Step 4: Sulfite => Hydrogen sulfide. Hydrogen sulfide + 3 NADP+ + 3 H2O <=> Sulfite + 3 NADPH + 3 H+ (R00858, EC 1.8.1.2). Catalysed by sulfite reductase (NADPH) flavoprotein alpha-component: RPE_1259; sulfite reductase (NADPH) hemoprotein beta-component: RPE_1765.

[Further reactions]
- Thiosulfate => Sulfate. Thiosulfate + 5 H2O + 8 Ferricytochrome c <=> 2 Sulfate + 8 Ferrocytochrome c + 10 H+ (R10151). Catalysed by L-cysteine S-thiosulfotransferase: RPE_3076; L-cysteine S-thiosulfotransferase: RPE_3077; S-sulfosulfanyl-L-cysteine sulfohydrolase: RPE_3073; sulfane dehydrogenase subunit SoxC: RPE_3072; sulfur-oxidizing protein SoxY: RPE_0849, RPE_3075; sulfur-oxidizing protein SoxZ: RPE_3074; S-disulfanyl-L-cysteine oxidoreductase SoxD: RPE_3071.
- Hydrogen sulfide => Sulfur. Hydrogen sulfide + 2 Ferricytochrome c <=> Sulfur + 2 Ferrocytochrome c + 2 H+ (R09499, EC 1.8.2.3). Catalysed by sulfide dehydrogenase [flavocytochrome c] flavoprotein chain: RPE_3067, RPE_3068.
- Hydrogen sulfide => L-Cysteine. O-Acetyl-L-serine + Hydrogen sulfide <=> L-Cysteine + Acetate (R00897, EC 2.5.1.47). Catalysed by cysteine synthase: RPE_2734, RPE_2774, RPE_3624.

[Modules complete in this genome]
- Cysteine biosynthesis, serine => cysteine (M00021)
- Assimilatory sulfate reduction, sulfate => H2S (M00176)
- Sulfur oxidation, SOX system, thiosulfate => sulfate (M00595)
